One subsystem of AGORA2 Staphylococcus aureus HI168, a genome-scale metabolic model of Staphylococcus aureus HI168, version 2.01: 11 reactions and 11 genes.

reaction | equation | compartment | EC | gene rule | PMID
3-deoxy-D-arabino-heptulosonate 7-phosphate synthetase | D-Erythrose 4-phosphate + H2O + Phosphoenolpyruvate → 2-Dehydro-3-deoxy-D-arabino-heptonate 7-phosphate + phosphate | cytosol | 4.1.2.15 | unknown genes and SW7_RS15420 | -
3-dehydroquinate synthase | 2-Dehydro-3-deoxy-D-arabino-heptonate 7-phosphate → 3-Dehydroquinate + phosphate | cytosol | 4.2.3.4 | SW7_RS13835 | -
3-dehydroquinate dehydratase, irreversible | 3-Dehydroquinate → 3-Dehydroshikimate + H2O | cytosol | 4.2.1.10 | SW7_RS11015 | -
shikimate dehydrogenase | 3-Dehydroshikimate + H+ + NADPH ⇌ NADP+ + Shikimate | cytosol | 1.1.1.25 | SW7_RS14775 | -
shikimate kinase | ATP + Shikimate → ADP + H+ + Shikimate 5-phosphate | cytosol | 2.7.1.71 | 1157001.3.2079_1.peg | -
3-phosphoshikimate 1-carboxyvinyltransferase | Phosphoenolpyruvate + Shikimate 5-phosphate ⇌ 5-O-(1-Carboxyvinyl)-3-phosphoshikimate + phosphate | cytosol | 2.5.1.19 | 1157001.3.1937_6.peg | -
chorismate synthase | 5-O-(1-Carboxyvinyl)-3-phosphoshikimate → chorismate + phosphate | cytosol | 4.2.3.5 | 1157001.3.1939_9.peg | -
chorismate mutase | chorismate → Prephenate | cytosol | 5.4.99.5 | 1157001.3.2268_10.peg | -
L-arogenate:2-oxoglutarate aminotransferase | L-Arogenate + Oxaloacetate ⇌ L-aspartate + Prephenate | cytosol | 2.6.1.57 | 1157001.3.1286_17.peg or 1157001.3.2534_21.peg | -
prephenate dehydratase | H+ + Prephenate → CO2 + H2O + keto-phenylpyruvate | cytosol | 4.2.1.51 | 1157001.3.2513_13.peg | -
Phenylalanine Transaminase | 2-Oxoglutarate + L-phenylalanine ⇌ L-glutamate + keto-phenylpyruvate | cytosol | 2.6.1.1, 2.6.1.42, 2.6.1.5, 2.6.1.57, 2.6.1.58, 2.6.1.9 | 1157001.3.1286_17.peg or 1157001.3.2534_21.peg | -

Genes: 1157001.3.2268_10.peg, 1157001.3.1939_9.peg, SW7_RS15420, SW7_RS13835, SW7_RS11015, 1157001.3.1286_17.peg, 1157001.3.2534_21.peg, 1157001.3.2513_13.peg, 1157001.3.1937_6.peg, SW7_RS14775, 1157001.3.2079_1.peg

Subsystem: Phenylalanine metabolism